# Aminoacyl-tRNA biosynthesis - Methylorubrum extorquens PA1
KEGG pathway mex00970
Organism: Methylorubrum extorquens PA1 (Prokaryotes > Bacteria > Alphaproteobacteria > Methylorubrum)
Derived from the reference map by orthology, which does not show that the pathway is active here.
Class: Genetic Information Processing > Translation

## Reactions
* L-Tyrosine => L-Tyrosyl-tRNA(Tyr). ATP + L-Tyrosine + tRNA(Tyr) <=> AMP + Diphosphate + L-Tyrosyl-tRNA(Tyr) (R02918, EC 6.1.1.1). Catalysed by tyrosyl-tRNA synthetase: Mext_2987.
* L-Alanine => L-Alanyl-tRNA. ATP + L-Alanine + tRNA(Ala) <=> AMP + Diphosphate + L-Alanyl-tRNA (R03038, EC 6.1.1.7). Catalysed by alanyl-tRNA synthetase: Mext_2598.
* L-Arginine => L-Arginyl-tRNA(Arg). ATP + L-Arginine + tRNA(Arg) <=> AMP + Diphosphate + L-Arginyl-tRNA(Arg) (R03646, EC 6.1.1.19). Catalysed by arginyl-tRNA synthetase: Mext_3396.
* L-Asparaginyl-tRNA(Asn) => L-Aspartyl-tRNA(Asn). L-Asparaginyl-tRNA(Asn) + L-Glutamate + Orthophosphate + ADP <=> L-Aspartyl-tRNA(Asn) + L-Glutamine + ATP + H2O (R04212, EC 6.3.5.6). Catalysed by aspartyl-tRNA(Asn)/glutamyl-tRNA(Gln) amidotransferase subunit A: Mext_3323, Mext_3371; aspartyl-tRNA(Asn)/glutamyl-tRNA(Gln) amidotransferase subunit B: Mext_3064; aspartyl-tRNA(Asn)/glutamyl-tRNA(Gln) amidotransferase subunit C: Mext_3322.
* L-Cysteine => L-Cysteinyl-tRNA(Cys). ATP + L-Cysteine + tRNA(Cys) <=> AMP + Diphosphate + L-Cysteinyl-tRNA(Cys) (R03650, EC 6.1.1.16). Catalysed by cysteinyl-tRNA synthetase: Mext_4745.
* Glutaminyl-tRNA => L-Glutamyl-tRNA(Gln). Glutaminyl-tRNA + L-Glutamate + Orthophosphate + ADP <=> L-Glutamyl-tRNA(Gln) + L-Glutamine + ATP + H2O (R03905, EC 6.3.5.7). Catalysed by aspartyl-tRNA(Asn)/glutamyl-tRNA(Gln) amidotransferase subunit A: Mext_3323, Mext_3371; aspartyl-tRNA(Asn)/glutamyl-tRNA(Gln) amidotransferase subunit B: Mext_3064; aspartyl-tRNA(Asn)/glutamyl-tRNA(Gln) amidotransferase subunit C: Mext_3322.
* Glycine => Glycyl-tRNA(Gly). ATP + Glycine + tRNA(Gly) <=> AMP + Diphosphate + Glycyl-tRNA(Gly) (R03654, EC 6.1.1.14). Catalysed by glycyl-tRNA synthetase alpha chain: Mext_3099; glycyl-tRNA synthetase beta chain: Mext_3096.
* L-Histidine => L-Histidyl-tRNA(His). ATP + L-Histidine + tRNA(His) <=> AMP + Diphosphate + L-Histidyl-tRNA(His) (R03655, EC 6.1.1.21). Catalysed by histidyl-tRNA synthetase: Mext_1555.
* L-Isoleucine => L-Isoleucyl-tRNA(Ile). ATP + L-Isoleucine + tRNA(Ile) <=> AMP + Diphosphate + L-Isoleucyl-tRNA(Ile) (R03656, EC 6.1.1.5). Catalysed by isoleucyl-tRNA synthetase: Mext_2325.
* L-Leucine => L-Leucyl-tRNA. ATP + L-Leucine + tRNA(Leu) <=> AMP + Diphosphate + L-Leucyl-tRNA (R03657, EC 6.1.1.4). Catalysed by leucyl-tRNA synthetase: Mext_1579.
* L-Lysine => L-Lysyl-tRNA. ATP + L-Lysine + tRNA(Lys) <=> AMP + Diphosphate + L-Lysyl-tRNA (R03658, EC 6.1.1.6). Catalysed by lysyl-tRNA synthetase, class I: Mext_2980.
* L-Methionine => L-Methionyl-tRNA. ATP + L-Methionine + tRNA(Met) <=> AMP + Diphosphate + L-Methionyl-tRNA (R03659, EC 6.1.1.10). Catalysed by methionyl-tRNA synthetase: Mext_4187.
* L-Methionyl-tRNA + 10-Formyltetrahydrofolate <=> Tetrahydrofolate + N-Formylmethionyl-tRNA (R03940, EC 2.1.2.9). Catalysed by methionyl-tRNA formyltransferase: Mext_1635, Mext_1060, Mext_2540.
* L-Phenylalanine => L-Phenylalanyl-tRNA(Phe). ATP + L-Phenylalanine + tRNA(Phe) <=> AMP + Diphosphate + L-Phenylalanyl-tRNA(Phe) (R03660, EC 6.1.1.20). Catalysed by phenylalanyl-tRNA synthetase alpha chain: Mext_1629; phenylalanyl-tRNA synthetase beta chain: Mext_1630.
* L-Proline => L-Prolyl-tRNA(Pro). ATP + L-Proline + tRNA(Pro) <=> AMP + Diphosphate + L-Prolyl-tRNA(Pro) (R03661, EC 6.1.1.15). Catalysed by prolyl-tRNA synthetase: Mext_1066.
* L-Serine => L-Seryl-tRNA(Ser). ATP + L-Serine + tRNA(Ser) <=> AMP + Diphosphate + L-Seryl-tRNA(Ser) (R03662, EC 6.1.1.11). Catalysed by seryl-tRNA synthetase: Mext_4234.
* L-Threonine => L-Threonyl-tRNA(Thr). ATP + L-Threonine + tRNA(Thr) <=> AMP + Diphosphate + L-Threonyl-tRNA(Thr) (R03663, EC 6.1.1.3). Catalysed by threonyl-tRNA synthetase: Mext_2321.
* L-Tryptophan => L-Tryptophanyl-tRNA(Trp). ATP + L-Tryptophan + tRNA(Trp) <=> AMP + Diphosphate + L-Tryptophanyl-tRNA(Trp) (R03664, EC 6.1.1.2). Catalysed by tryptophanyl-tRNA synthetase: Mext_0294.
* L-Valine => L-Valyl-tRNA(Val). ATP + L-Valine + tRNA(Val) <=> AMP + Diphosphate + L-Valyl-tRNA(Val) (R03665, EC 6.1.1.9). Catalysed by valyl-tRNA synthetase: Mext_4694.
* L-Aspartate => L-Aspartyl-tRNA(Asp). tRNA(Asp) + L-Aspartate + ATP <=> L-Aspartyl-tRNA(Asp) + Diphosphate + AMP (R05577, EC 6.1.1.12). Catalysed by aspartyl-tRNA synthetase: Mext_4005.
* L-Glutamate => L-Glutamyl-tRNA(Glu). tRNA(Glu) + L-Glutamate + ATP <=> L-Glutamyl-tRNA(Glu) + Diphosphate + AMP (R05578, EC 6.1.1.17). Catalysed by glutamyl-tRNA synthetase: Mext_4681, Mext_4753.
* L-Serine => L-Seryl-tRNA(Sec). ATP + L-Serine + tRNA(Sec) <=> AMP + Diphosphate + L-Seryl-tRNA(Sec) (R08218, EC 6.1.1.11). Catalysed by seryl-tRNA synthetase: Mext_4234.

## Other genes on the map
* Mext_R0051: tRNA-Ala [K14218]
* Mext_R0011: tRNA-Ala [K14218]
* Mext_R0040: tRNA-Ala [K14218]
* Mext_R0032: tRNA-Ala [K14218]
* Mext_R0019: tRNA-Ala [K14218]
* Mext_R0026: tRNA-Ala [K14218]
* Mext_R0061: tRNA-Ala [K14218]
* Mext_R0062: tRNA-Ala [K14218]
* Mext_R0043: tRNA-Arg [K14219]
* Mext_R0036: tRNA-Arg [K14219]
* Mext_R0064: tRNA-Arg [K14219]
* Mext_R0073: tRNA-Asn [K14220]
* Mext_R0035: tRNA-Asp [K14221]
* Mext_R0072: tRNA-Cys [K14222]
* Mext_R0067: tRNA-Gln [K14223]
* Mext_R0069: tRNA-Gln [K14223]
* Mext_R0003: tRNA-Glu [K14224]
* Mext_R0022: tRNA-Glu [K14224]
* Mext_R0058: tRNA-Gly [K14225]
* Mext_R0007: tRNA-Gly [K14225]
* Mext_R0044: tRNA-Gly [K14225]
* Mext_R0055: tRNA-His [K14226]
* Mext_R0012: tRNA-Ile [K14227]
* Mext_R0041: tRNA-Ile [K14227]
* Mext_R0020: tRNA-Ile [K14227]
* Mext_R0027: tRNA-Ile [K14227]
* Mext_R0033: tRNA-Ile [K14227]
* Mext_R0048: tRNA-Leu [K14228]
* Mext_R0066: tRNA-Leu [K14228]
* Mext_R0068: tRNA-Leu [K14228]
* Mext_R0049: tRNA-Leu [K14228]
* Mext_R0014: tRNA-Leu [K14228]
* Mext_R0074: tRNA-Lys [K14229]
* Mext_R0056: tRNA-Lys [K14229]
* Mext_R0002: tRNA-Met [K14230]
* Mext_R0001: tRNA-Met [K14230]
* Mext_R0008: tRNA-Met [K14230]
* Mext_R0016: tRNA-Met [K14230]
* Mext_R0023: tRNA-Met [K14230]
* Mext_R0029: tRNA-Met [K14230]
* Mext_R0037: tRNA-Met [K14230]
* Mext_R0059: tRNA-Met [K14230]
* Mext_R0052: tRNA-Phe [K14231]
* Mext_R0063: tRNA-Pro [K14232]
* Mext_R0057: tRNA-Pro [K14232]
* Mext_R0070: tRNA-Pro [K14232]
* Mext_R0004: tRNA-Ser [K14233]
* Mext_R0006: tRNA-Ser [K14233]
* Mext_R0015: tRNA-Ser [K14233]
* Mext_R0060: tRNA-Ser [K14233]
* Mext_R0053: tRNA-Thr [K14234]
* Mext_R0047: tRNA-Thr [K14234]
* Mext_R0075: tRNA-Thr [K14234]
* Mext_R0065: tRNA-Trp [K14235]
* Mext_R0054: tRNA-Tyr [K14236]
* Mext_R0005: tRNA-Val [K14237]
* Mext_R0046: tRNA-Val [K14237]
* Mext_R0050: tRNA-Val [K14237]
